# Cardiolipin Biosynthesis CL(20:2(11Z,14Z)/20:4(5Z,8Z,11Z,14Z)/22:5(4Z,7Z,10Z,13Z,16Z)/20:4(5Z,8Z,11Z,14Z)) (PW252031)

Organism: Homo sapiens
Category: Metabolic

## Summary
Cardiolipin (CL) is an important component of the inner mitochondrial membrane where it constitutes about 20% of the total lipid composition. It is essential for the optimal function of numerous enzymes that are involved in mitochondrial energy metabolism (Wikipedia). Cardiolipin biosynthesis occurs mainly in the mitochondria, but there also exists an alternative synthesis route for CDP-diacylglycerol that takes place in the endoplasmic reticulum. This second route may supplement this pathway. All membrane-localized enzymes are coloured dark green in the image. First, dihydroxyacetone phosphate (or glycerone phosphate) from glycolysis is used by the cytosolic enzyme glycerol-3-phosphate dehydrogenase [NAD(+)] to synthesize sn-glycerol 3-phosphate. Second, the mitochondrial outer membrane enzyme glycerol-3-phosphate acyltransferase esterifies an acyl-group to the sn-1 position of sn-glycerol 3-phosphate to form 1-acyl-sn-glycerol 3-phosphate (lysophosphatidic acid or LPA). Third, the enzyme 1-acyl-sn-glycerol-3-phosphate acyltransferase converts LPA into phosphatidic acid (PA or 1,2-diacyl-sn-glycerol 3-phosphate) by esterifying an acyl-group to the sn-2 position of the glycerol backbone. PA is then transferred to the inner mitochondrial membrane to continue cardiolipin synthesis. Fourth, magnesium-dependent phosphatidate cytidylyltransferase catalyzes the conversion of PA into CDP-diacylglycerol. Fifth, CDP-diacylglycerol--glycerol-3-phosphate 3-phosphatidyltransferase synthesizes phosphatidylglycerophosphate (PGP). Sixth, phosphatidylglycerophosphatase and protein-tyrosine phosphatase dephosphorylates PGP to form phosphatidylglycerol (PG). Last, cardiolipin synthase catalyzes the synthesis of cardiolipin by transferring a phosphatidyl group from a second CDP-diacylglycerol to PG. It requires a divalent metal cation cofactor.

## Reactions among these elements
1. Dihydroxyacetone phosphate + NADH => Glycerol 3-phosphate + NAD; enzyme: Glycerol-3-phosphate dehydrogenase [NAD(+)], cytoplasmic (GPD1)
2. Eicosadienoyl-CoA + Glycerol 3-phosphate => Coenzyme A + LysoPA(20:2(11Z,14Z)/0:0); enzyme: Glycerol-3-phosphate acyltransferase (GPAM)
3. LysoPA(20:2(11Z,14Z)/0:0) + Arachidonyl-CoA => Coenzyme A + PA(20:2(11Z,14Z)/20:4(5Z,8Z,11Z,14Z)); enzyme: 1-Acyl-sn-glycerol-3-phosphate acyltransferase epsilon

## Proteins
Glycerol-3-phosphate dehydrogenase [NAD(+)], cytoplasmic (GPD1, P21695); 1-Acyl-sn-glycerol-3-phosphate acyltransferase epsilon (AGPAT5, Q9NUQ2); Phosphatidate cytidylyltransferase 2 (CDS2, O95674); CDP-diacylglycerol--glycerol-3-phosphate 3-phosphatidyltransferase, mitochondrial (PGS1, Q32NB8); Phosphatidylglycerophosphatase and protein-tyrosine phosphatase 1 (PTPMT1, Q8WUK0); Cardiolipin synthase (CRLS1, Q9UJA2); Glycerol-3-phosphate acyltransferase

## Genes in the diagram
GPAM

## Metabolites
Arachidonyl-CoA; CDP-DG(22:5(4Z,7Z,10Z,13Z,16Z)/20:4(5Z,8Z,11Z,14Z)); Coenzyme A; Cytidine monophosphate; Cytidine triphosphate; Dihydroxyacetone phosphate; Eicosadienoyl-CoA; Glycerol 3-phosphate; Hydrogen Ion; LysoPA(20:2(11Z,14Z)/0:0); NAD; NADH; PA(20:2(11Z,14Z)/20:4(5Z,8Z,11Z,14Z)); PG(16:0/16:0); Phosphate; Pyrophosphate; Water

## References
PMID 16678169, PMID 21173190, PMID 22409430, PMID 16460752